O-Antigen nucleotide sugar biosynthesis - Planococcus sp. PAMC 21323
KEGG pathway pln00541
Organism: Planococcus sp. PAMC 21323 (Prokaryotes > Bacteria > Bacilli > Planococcus)
Projected from a reference pathway through KEGG orthologs, so not all of it need apply to this organism.
Class: Metabolism > Glycan biosynthesis and metabolism

[UDP-L-FucNAc biosynthesis, UDP-GlcNAc => UDP-L-FucNAc (module M00923, complete in this genome)]
1) UDP-N-acetyl-alpha-D-glucosamine => UDP-2-acetamido-2,6-dideoxy-beta-L-arabino-hexos-4-ulose. UDP-N-acetyl-alpha-D-glucosamine <=> UDP-2-acetamido-2,6-dideoxy-beta-L-arabino-hexos-4-ulose + H2O (R09697, EC 4.2.1.115). Catalysed by UDP-N-acetylglucosamine 4,6-dehydratase: Plano_2328.
2) UDP-2-acetamido-2,6-dideoxy-beta-L-arabino-hexos-4-ulose <=> UDP-2-acetamido-2,6-dideoxy-beta-L-lyxo-4-hexulose (R12553, EC 1.1.1.367). Catalysed by UDP-2-acetamido-2,6-beta-L-arabino-hexul-4-ose reductase: Plano_2327.
3) UDP-2-acetamido-2,6-dideoxy-beta-L-lyxo-4-hexulose => UDP-2-acetamido-2,6-dideoxy-beta-L-talose. UDP-2-acetamido-2,6-dideoxy-beta-L-lyxo-4-hexulose + NADPH + H+ <=> UDP-2-acetamido-2,6-dideoxy-beta-L-talose + NADP+ (R12552, EC 1.1.1.367). Catalysed by UDP-2-acetamido-2,6-beta-L-arabino-hexul-4-ose reductase: Plano_2327.
4) UDP-2-acetamido-2,6-dideoxy-beta-L-talose <=> UDP-N-acetyl-beta-L-fucosamine (R10676, EC 5.1.3.28). Catalysed by UDP-N-acetyl-L-fucosamine synthase: Plano_2326.

[GDP-L-Fuc biosynthesis, GDP-Man => GDP-L-Fuc (module M01016, complete in this genome)]
1) GDP-mannose => GDP-4-dehydro-6-deoxy-D-mannose. GDP-mannose <=> GDP-4-dehydro-6-deoxy-D-mannose + H2O (R00888, EC 4.2.1.47). Catalysed by GDPmannose 4,6-dehydratase: Plano_2262.
2) GDP-4-dehydro-6-deoxy-D-mannose => GDP-L-fucose. GDP-L-fucose + NADP+ <=> GDP-4-dehydro-6-deoxy-D-mannose + NADPH + H+ (R05692, EC 1.1.1.271). Catalysed by GDP-L-fucose synthase: Plano_2263.

[UDP-ManNAcA biosynthesis, UDP-GlcNAc => UDP-ManNAcA (module M01014, complete in this genome)]
1) UDP-N-acetyl-alpha-D-glucosamine <=> UDP-N-acetyl-D-mannosamine (R00420, EC 5.1.3.14). Catalysed by UDP-N-acetylglucosamine 2-epimerase (non-hydrolysing): Plano_2319, Plano_2401.
2) UDP-N-acetyl-D-mannosamine => UDP-N-acetyl-D-mannosaminouronate. UDP-N-acetyl-D-mannosamine + 2 NAD+ + H2O <=> UDP-N-acetyl-D-mannosaminouronate + 2 NADH + 2 H+ (R03317, EC 1.1.1.336). Catalysed by UDP-N-acetyl-D-mannosaminuronic acid dehydrogenase: Plano_2320.

[dTDP-L-Rha biosynthesis, Glc-1P => dTDP-L-Rha (module M00793, partly present)]
1) D-Glucose 1-phosphate => dTDP-glucose. dTTP + D-Glucose 1-phosphate <=> Diphosphate + dTDP-glucose (R02328, EC 2.7.7.24). Catalysed by glucose-1-phosphate thymidylyltransferase: Plano_2267.
2) dTDP-glucose => dTDP-4-oxo-6-deoxy-D-glucose. dTDP-glucose <=> dTDP-4-oxo-6-deoxy-D-glucose + H2O (R06513, EC 4.2.1.46). Catalysed by dTDP-glucose 4,6-dehydratase: Plano_2266, Plano_2342.
3) dTDP-4-oxo-6-deoxy-D-glucose => dTDP-4-dehydro-beta-L-rhamnose. Reaction R06514. No gene is listed for this step.
4) dTDP-4-dehydro-beta-L-rhamnose => dTDP-L-rhamnose. Reaction R02777. No gene is listed for this step.

[UDP-GalNAcA biosynthesis, UDP-GlcNAc => UDP-GalNAcA (module M01036, partly present)]
1) UDP-N-acetyl-alpha-D-glucosamine => UDP-N-acetyl-2-amino-2-deoxy-D-glucuronate. UDP-N-acetyl-alpha-D-glucosamine + 2 NAD+ + H2O <=> UDP-N-acetyl-2-amino-2-deoxy-D-glucuronate + 2 NADH + 2 H+ (R00421, EC 1.1.1.136). Catalysed by UDP-N-acetyl-D-glucosamine/UDP-N-acetyl-D-galactosamine dehydrogenase: Plano_2207.
2) UDP-N-acetyl-2-amino-2-deoxy-D-glucuronate <=> UDP-N-acetyl-D-galactosaminuronic acid. Reaction R08706. No gene is listed for this step.
3) From the substrate of step 1: UDP-N-acetyl-alpha-D-glucosamine => UDP-N-acetyl-D-galactosamine. Reaction R00418. No gene is listed for this step.
4) UDP-N-acetyl-D-galactosamine => UDP-N-acetyl-D-galactosaminuronic acid. UDP-N-acetyl-D-galactosamine + 2 NAD+ + H2O <=> UDP-N-acetyl-D-galactosaminuronic acid + 2 NADH + 2 H+ (R06894, EC 1.1.1.-). Catalysed by UDP-N-acetyl-D-glucosamine/UDP-N-acetyl-D-galactosamine dehydrogenase: Plano_2207.

[Further reactions]
UDP-N-acetyl-alpha-D-glucosamine => UDP-2-acetamido-4-dehydro-2,6-dideoxyglucose. UDP-N-acetyl-alpha-D-glucosamine <=> UDP-2-acetamido-4-dehydro-2,6-dideoxyglucose + H2O (R10266, EC 4.2.1.135). Catalysed by UDP-N-acetylglucosamine 4,6-dehydratase: Plano_2334.
UDP-glucose => UDP-glucuronate. UDP-glucose + H2O + 2 NAD+ <=> UDP-glucuronate + 2 NADH + 2 H+ (R00286, EC 1.1.1.22). Catalysed by UDPglucose 6-dehydrogenase: Plano_2254.
D-Mannose 1-phosphate <=> GDP-mannose. GTP + D-Mannose 1-phosphate <=> Diphosphate + GDP-mannose (R00885, EC 2.7.7.13). Catalysed by mannose-1-phosphate guanylyltransferase: Plano_2257.
D-Glucose 1-phosphate <=> UDP-glucose. UTP + D-Glucose 1-phosphate <=> Diphosphate + UDP-glucose (R00289, EC 2.7.7.9). Catalysed by UTP--glucose-1-phosphate uridylyltransferase: Plano_2255, Plano_2280.
N-Acetyl-alpha-D-glucosamine 1-phosphate => UDP-N-acetyl-alpha-D-glucosamine. UTP + N-Acetyl-alpha-D-glucosamine 1-phosphate <=> Diphosphate + UDP-N-acetyl-alpha-D-glucosamine (R00416, EC 2.7.7.23). Catalysed by bifunctional UDP-N-acetylglucosamine pyrophosphorylase / glucosamine-1-phosphate N-acetyltransferase: Plano_3063.

[Other genes on the map]
Plano_2273: UDP-glucose 4-epimerase [K01784; EC 5.1.3.2]
Plano_2256: mannose-6-phosphate isomerase [K01809; EC 5.3.1.8]

[Modules complete in this genome]
UDP-L-FucNAc biosynthesis, UDP-GlcNAc => UDP-L-FucNAc (M00923)
GDP-L-Fuc biosynthesis, GDP-Man => GDP-L-Fuc (M01016)
UDP-ManNAcA biosynthesis, UDP-GlcNAc => UDP-ManNAcA (M01014)
